47886.11 (emmamglass/ProbioticsAndWomensHealth): Selenocompound metabolism
Organism: Pseudomonas luteola
7 reactions and 25 genes.
The model file names no subsystems; reactions are grouped by the subsystem or pathway that their identifiers have in BiGG, VMH, KEGG or MetaCyc, so a group may be only a fragment of its pathway.
Identifiers like gtn:GTNG_2170 are KEGG genes, often of other species, which seem to stand in for this genome's matching genes.

- Selenite + 3 NADPH + 4 H+ <-> Selenide + 3 H2O + 3 NADP in the cytosol. Hydrogen selenide:NADP+ oxidoreductase (EC 1.8.1.-, 1.8.1.9), encoded by gtn:GTNG_2170 or plul:FOB45_16480 or chy:CHY_0560 or mdu:MDUV_44170 or mgi:Mflv_3670 or kyr:CVV65_05200 or ipo:Ilyop_2474.
- H2O + ATP + Selenide <-> Selenophosphate + Phosphate + AMP + H+ in the cytosol. Selenide,Water Dikinase (EC 2.7.9.3), encoded by plul:FOB45_17760 or gps:C427_0574.
- L-Seryl-tRNA(Sec) + Selenophosphate <-> L-Selenocysteinyl-tRNA(Sec) + Phosphate + 2 H+ in the cytosol. Selenocysteine synthase (EC 2.9.1.1), encoded by plul:FOB45_20795.
- Methylselenic acid + 2 NADPH + 3 H+ <-> Methaneselenol + 2 H2O + 2 NADP in the cytosol. methaneselenol:NADP+ oxidoreductase (EC 1.8.1.9), encoded by gtn:GTNG_2170 or plul:FOB45_16480 or chy:CHY_0560 or mdu:MDUV_44170 or mgi:Mflv_3670 or kyr:CVV65_05200 or ipo:Ilyop_2474.
- Selenomethionine + H2O <-> Methaneselenol + NH3 + 2-Oxobutyrate in the cytosol. Selenomethionine methanethiol-lyase (deaminating) (EC 4.4.1.1, 4.4.1.11), encoded by cbi:CLJ_B0032.
- Selenate + ATP <-> Adenylylselenate + PPi in the cytosol. ATP:selenate adenylyltransferase (EC 2.7.7.4), encoded by plul:FOB45_20485 or maqu:Maq22A_c18930 or nio:NITINOP_1277 or cdq:BOQ54_18705 or pstg:E8M01_12780 or rpe:RPE_1761 or bacq:DOE78_18915 or alus:STSP2_00020 or plul:FOB45_20480 or acry:AC20117_02190 or goh:B932_1238.
- Selenohomocysteine + 5-Methyltetrahydropteroyltri-L-glutamate <-> Tetrahydropteroyltri-L-glutamate + Selenomethionine in the cytosol. 5-methyltetrahydropteroyltri-L-glutamate:L-selenohomocysteine Se-methyltransferase (EC 2.1.1.13, 2.1.1.14), encoded by plul:FOB45_25765 or gry:D7I44_01340 or plul:FOB45_12860.

Genes: gtn:GTNG_2170, plul:FOB45_16480, chy:CHY_0560, mdu:MDUV_44170, mgi:Mflv_3670, kyr:CVV65_05200, ipo:Ilyop_2474, cbi:CLJ_B0032, plul:FOB45_20485, maqu:Maq22A_c18930, nio:NITINOP_1277, cdq:BOQ54_18705, pstg:E8M01_12780, rpe:RPE_1761, bacq:DOE78_18915, alus:STSP2_00020, plul:FOB45_20480, acry:AC20117_02190, goh:B932_1238, plul:FOB45_17760, gps:C427_0574, plul:FOB45_25765, gry:D7I44_01340, plul:FOB45_12860, plul:FOB45_20795